1,3-dimethylbenzene degradation to 3-methylbenzoate in an organism or community that the file does not name
Subsystem of CC (cumbof/muODE), a genome-scale metabolic model of an organism or community that the file does not name. It holds 9 reactions and 5 genes.

1. 4-hydroxybenzaldehyde:NAD+ oxidoreductase (rxn00957_c0), EC 1.2.1.28
   H2O + NAD + p-Hydroxybenzaldehyde <=> 2 H+ + NADH + 4-Hydroxybenzoate  (cytosol)
   Genes: CP102277_1_2266
   KEGG R01293; MetaNetX MNXR105209

2. Benzaldehyde:NAD+ oxidoreductase (rxn01032_c0), EC 1.2.1.28
   H2O + NAD + Benzaldehyde <=> 2 H+ + NADH + Benzoate  (cytosol)
   Genes: CP102277_1_1872
   KEGG R01419, R01486; MetaNetX MNXR96365

3. Phenylethylalcohol:NAD+ oxidoreductase (rxn01902_c0), EC 1.1.1.1
   NAD + 2-phenylethanol <=> H+ + NADH + alpha-Tolualdehyde  (cytosol)
   Genes: CP102277_1_1057 or CP102277_1_1377 or CP102277_1_2149
   KEGG R02611; MetaNetX MNXR95722

4. 4-Hydroxyphenylethanol:NAD+ oxidoreductase (rxn02996_c0), EC 1.1.1.1
   NAD + Tyrosol <=> H+ + NADH + 4-Hydroxyphenylacetaldehyde  (cytosol)
   Genes: CP102277_1_1057 or CP102277_1_1377 or CP102277_1_2149
   KEGG R04304; MetaNetX MNXR108795

5. p-Methylbenzaldehyde:NADP+ oxidoreductase (rxn03601_c0), EC 1.2.1.7
   H2O + NADP + p-Tolualdehyde <=> 2 H+ + NADPH + Toluate  (cytosol)
   Genes: CP102277_1_1872
   KEGG R05289; MetaNetX MNXR109459

6. rxn03934 (rxn03934_c0), EC 1.2.1.7
   H2O + NADP + o-Tolualdehyde <=> 2 H+ + NADPH + o-Toluate  (cytosol)
   Genes: CP102277_1_1872
   KEGG R05663; MetaNetX MNXR109745

7. rxn03935 (rxn03935_c0), EC 1.2.1.7
   H2O + NADP + m-Tolualdehyde <=> 2 H+ + NADPH + m-toluate  (cytosol)
   Genes: CP102277_1_1872
   KEGG R05664; MetaNetX MNXR109746

8. Benzaldehyde dehydrogenase (rxn12781_c0), EC 1.2.1.7
   H2O + NAD + m-Tolualdehyde <=> 2 H+ + NADH + m-toluate  (cytosol)
   Genes: CP102277_1_1872
   MetaNetX MNXR94915

9. 3-hydroxybenzaldehyde:NAD+ oxidoreductase (rxn07482_c0), EC 1.2.1.28
   H2O + NAD + 3-Hydroxybenzaldehyde <=> 2 H+ + NADH + 3-Hydroxybenzoate  (cytosol)
   Genes: CP102277_1_2266
   KEGG R07667; MetaNetX MNXR111262